# Nitrogen metabolism - Rhodococcus sp. NyZ502
KEGG pathway rhny00910
Organism: Rhodococcus sp. NyZ502 (Prokaryotes > Bacteria > Actinomycetota > Rhodococcus)
Projected from a reference pathway through KEGG orthologs, so not all of it need apply to this organism.
Only part of this genome's gene assignments is listed here.
Class: Metabolism > Energy metabolism

The biological process of the nitrogen cycle is a complex interplay among different microorganisms catalyzing different reactions, where nitrogen is found in various oxidation states ranging from +5 in nitrate to -3 in ammonia. The core nitrogen cycle involves four reduction pathways and two oxidation pathways. Nitrogen fixation is the process of reducing atmospheric molecular nitrogen to ammonia, a biologically useful reduced form incorporated into amino acids and other vital compounds. The ability of fixing atmospheric nitrogen by the nitrogenase enzyme complex is present in restricted prokaryotes (diazotrophs). The other reduction pathways are assimilatory nitrate reduction and dissimilatory nitrate reduction both for conversion to ammonia, and denitrification. Denitrification is a respiration in which nitrate or nitrite is reduced as a terminal electron acceptor under low oxygen or anoxic conditions, producing gaseous nitrogen compounds (N2, NO and N2O) to the atmosphere. The two oxidation pathways are nitrification and anaerobic ammonium oxidation (anammox). Nitrification is the oxidation of ammonia (NH3) with oxygen into nitrite followed by the oxidation of nitrite into nitrate. The first step is performed by ammonia-oxidizing microorganisms (e.g., Nitrosomonas and Nitrosococcus) and the second step by nitrite-oxidizing microorganisms (e.g., Nitrobacter). Anammox is a biochemical process of oxidizing ammonium (NH4+) into dinitrogen gas (N2) using nitrite as an electron acceptor. It occurs in the anammoxosome, a membrane bound compartment inside the cytoplasm, of anammox bacteria (e.g., Planctomycetes).

Reactions
L-Glutamate <=> Ammonia. L-Glutamate + NADP+ + H2O <=> 2-Oxoglutarate + Ammonia + NADPH + H+ (R00248, EC 1.4.1.4). Catalysed by glutamate dehydrogenase (NADP+): gdhA (ACBG85_18175).
Formamide => Ammonia + Formate. Formamide + H2O <=> Formate + Ammonia (R00524, EC 3.5.1.49). Catalysed by formamidase: fmdA (ACBG85_07840).
